Propanoate metabolism in Campylobacter fetus subsp. testudinum Sp3
Subsystem of 1244529.3 (emmamglass/PATHGENN), a genome-scale metabolic model of Campylobacter fetus subsp. testudinum Sp3. It holds 5 reactions and 6 genes.
The model file names no subsystems; reactions are grouped by the subsystem or pathway that their identifiers have in BiGG, VMH, KEGG or MetaCyc, so a group may be only a fragment of its pathway.
The model names genes by KEGG entries, such as cfp:CR44_02655. These are probably homologs, not this organism's own genes.

- 1-Aminocyclopropane-1-carboxylate + H2O ⇌ NH3 + 2-Oxobutyrate in the cytosol. 1-Aminocyclopropane-1-Carboxylate Deaminase (EC 3.5.99.7, 4.1.99.4-), encoded by cfp:CR44_02655.
- Propionyl-CoA + Phosphate ⇌ Propionyl phosphate + CoA in the cytosol. PTAALT-RXN (EC 2.3.1.-, 2.3.1.222, 2.3.1.8), encoded by camp:CFT03427_0807.
- Propionate + ATP ⇌ ADP + Propionyl phosphate in the cytosol. ATP:propanoate phosphotransferase (EC 2.7.2.1, 2.7.2.15), encoded by camp:CFT03427_0806.
- cis-2-Methylaconitate + H2O ⇌ Methylisocitrate in the cytosol. 2-Methylisocitrate Dehydratase (EC 4.2.1.99), encoded by camp:CFT03427_0977.
- 2-Oxopropanal + NADPH + H+ ⇌ Acetol + NADP in the cytosol. R02528 (EC 1.1.1.-), encoded by camp:CFT03427_0230 or cfp:CR44_06375.